Arginine and proline metabolism in Streptococcus mutans 2VS1
Subsystem of AGORA2 Streptococcus mutans 2VS1, a genome-scale metabolic model of Streptococcus mutans 2VS1, version 2.01. It holds 19 reactions and 19 genes.

reaction | equation | compartment | EC | gene rule | PMID
acetylglutamate kinase | N-acetyl-L-glutamate(2-) + ATP -> N-acetyl-L-gamma-glutamyl phosphate(3-) + ADP | cytosol | 2.7.2.8 | 857144.3.1403_19_1.peg | -
N-acetylornithine carbamoyltransferase | N(2)-acetyl-L-ornithine + Carbamoyl phosphate -> N-Acetyl-L-citrulline + phosphate | cytosol | 2.1.3.9 | SMU41_RS02765 or WP_002277916.1 | -
acetylornithine transaminase | N(2)-acetyl-L-ornithine + 2-Oxoglutarate <-> 2-acetamido-5-oxopentanoate + L-glutamate | cytosol | 2.6.1.11 | 857144.3.1404_7.peg | -
glutamate 5-kinase | ATP + L-glutamate -> ADP + L-Glutamate 5-phosphate | cytosol | 2.7.2.11 | 857144.3.1474.peg | -
Glutamate-5-semialdehyde dehydrogenase, reversible | L-Glutamate 5-phosphate + H+ + NADPH <-> L-Glutamate 5-semialdehyde + NADP+ + phosphate | cytosol | 1.2.1.41 | 857144.3.1473.peg | -
Adenosylmethionine Decarboxylase | S-Adenosyl-L-methionine + H+ -> S-Adenosylmethioninamine + CO2 | cytosol | 4.1.1.50 | - | -
amidase | 4-Guanidinobutanamide + H2O -> 4-Guanidinobutanoate + Ammonium | cytosol | 3.5.1.4 | SMU41_RS05635 | -
L-Arginine:glycine amidinotransferase | 4-Aminobutanoate + L-arginine <-> 4-Guanidinobutanoate + Ornithine | cytosol | - | SMU41_RS08900 | -
amidase | H2O + 2-Phenylacetamide -> Ammonium + phenylacetate | cytosol | 3.5.1.4 | SMU41_RS05635 | -
amidase | Acetamide + H2O -> Acetate + Ammonium | cytosol | 3.5.1.4 | SMU41_RS05635 | -
amidase | Acrylamide + H2O -> acrylate + Ammonium | cytosol | 3.5.1.4 | SMU41_RS05635 | -
L-Erythro-4-Hydroxyglutamate:2-Oxoglutarate Aminotransferase | 2-Oxoglutarate + erythro-4-hydroxy-L-glutamate(1-) -> 4-hydroxy-2-oxoglutarate(2-) + L-glutamate | cytosol | 2.6.1.1 | WP_002277891.1 or SMU41_RS02870 or SMU41_RS02600 or SMU41_RS03075 | -
gamma-glutamyl-gamma aminobutyric acid dehydrogenase | gamma-glutamyl-gamma-butyraldehyde + H2O + NADP+ <-> gamma-glutamyl-gamma aminobutyric acid + 2 H+ + NADPH | cytosol | 1.2.1.- | WP_002277970.1 or SMU41_RS02165 | -
Gamma-glutamyl-gamma aminobutyric acid dehydrogenase, NAD | gamma-glutamyl-gamma-butyraldehyde + H2O + NAD+ <-> gamma-glutamyl-gamma aminobutyric acid + 2 H+ + NADH | cytosol | 1.2.1.- | WP_002277970.1 or SMU41_RS02165 | -
methylthioadenosine nucleosidase | 5-Methylthioadenosine + H2O -> 5-Methylthio-D-ribose + Adenine | cytosol | 3.2.2.16 | SMU41_RS04660 and SMU41_RS04660 | -
L-ProlineNADP+ 5-oxidoreductase | NADP+ + L-proline <-> 1-Pyrroline-5-carboxylate + 2 H+ + NADPH | cytosol | 1.5.1.2 | SMU41_RS01670 or WP_002263447.1 | -
L-ProlineNAD+ 5-Oxidoreductase | NAD+ + L-proline -> 1-Pyrroline-5-carboxylate + 2 H+ + NADH | cytosol | 1.5.1.2, 1.5.99.8 | WP_002263447.1 or SMU41_RS01670 | -
Spermidine:putrescine 4-aminobutyltransferase | Putrescine + Spermidine <-> trimethylenediaminium + Homospermidine | cytosol | - | SMU41_RS04855 or WP_002265957.1 | -
Putrescine:putrescine 4-aminobutyltransferase (ammonia-forming) | 2 Putrescine <-> Homospermidine + Ammonium | cytosol | - | SMU41_RS04855 or WP_002265957.1 | -